One subsystem of Faecalibacterium_prausnitzii_SL3_3_kbase_refined (hzauzqy/Exogenous-Nutrients), a genome-scale metabolic model of Faecalibacterium prausnitzii: 16 reactions and 22 genes.

- S-Adenosyl-L-homocysteine + H2O <=> Adenine + S-Ribosyl-L-homocysteine in the cytosol. S-adenosylhomocysteine nucleosidase reversible (EC 3.2.2.9), encoded by Faecalibacterium_prausnitzii_SL3_3.fna_assembly.RAST.CDS.1905.
- S-Ribosyl-L-homocysteine => 4,5-dihydroxy-2,3-pentanedione + L-homocysteine in the cytosol. S-ribosylhomocysteine cleavage enzyme (EC 4.4.1.21), encoded by Faecalibacterium_prausnitzii_SL3_3.fna_assembly.RAST.CDS.2337.
- O-Acetyl-L-homoserine + Reduced thioredoxin + thiosulfate(2-) <=> Acetate + H+ + L-homocysteine + Sulfite + Oxidized thioredoxin in the cytosol. O-Acetyl-L-homoserine acetate-lyase, encoded by Faecalibacterium_prausnitzii_SL3_3.fna_assembly.RAST.CDS.655 or Faecalibacterium_prausnitzii_SL3_3.fna_assembly.RAST.CDS.675.
- O-Acetyl-L-serine + Reduced thioredoxin + thiosulfate(2-) <=> Acetate + L-cysteine + H+ + Sulfite + Oxidized thioredoxin in the cytosol. cysteine synthase (Thiosulfate), encoded by Faecalibacterium_prausnitzii_SL3_3.fna_assembly.RAST.CDS.1298 or Faecalibacterium_prausnitzii_SL3_3.fna_assembly.RAST.CDS.732 or Faecalibacterium_prausnitzii_SL3_3.fna_assembly.RAST.CDS.636.
- 2-Oxoglutarate + L-cysteine <=> L-glutamate + 3-mercaptopyruvate in the cytosol. Cysteine Transaminase (EC 2.6.1.1, 2.6.1.3), encoded by Faecalibacterium_prausnitzii_SL3_3.fna_assembly.RAST.CDS.93 or Faecalibacterium_prausnitzii_SL3_3.fna_assembly.RAST.CDS.1928 or Faecalibacterium_prausnitzii_SL3_3.fna_assembly.RAST.CDS.372.
- L-cysteine + O-Succinyl-L-homoserine => L-cystathionine + H+ + Succinate in the cytosol. O-succinylhomoserine lyase (L-cysteine) (EC 2.5.1.48), encoded by Faecalibacterium_prausnitzii_SL3_3.fna_assembly.RAST.CDS.675 or Faecalibacterium_prausnitzii_SL3_3.fna_assembly.RAST.CDS.655.
- L-Methionine Sulfoxide + Reduced thioredoxin <=> H2O + L-methionine + Oxidized thioredoxin in the cytosol. L-methionine-S-oxide reductase, reversible, encoded by Faecalibacterium_prausnitzii_SL3_3.fna_assembly.RAST.CDS.735.
- ATP + H2O + L-methionine => S-Adenosyl-L-methionine + phosphate + Diphosphate in the cytosol. Methionine Adenosyltransferase (EC 2.5.1.6), encoded by Faecalibacterium_prausnitzii_SL3_3.fna_assembly.RAST.CDS.225.
- 5-Methyltetrahydrofolate + L-homocysteine <=> H+ + L-methionine + 5,6,7,8-Tetrahydrofolate in the cytosol. 5-MethyltetrahydrofolateL-homocysteine S-methyltransferase, encoded by Faecalibacterium_prausnitzii_SL3_3.fna_assembly.RAST.CDS.1675 or Faecalibacterium_prausnitzii_SL3_3.fna_assembly.RAST.CDS.1676.
- O-Acetyl-L-homoserine + Hydrogen sulfide => Acetate + H+ + L-homocysteine in the cytosol. O-acetylhomoserine (thiol)-lyase (EC 2.5.1.49), encoded by Faecalibacterium_prausnitzii_SL3_3.fna_assembly.RAST.CDS.655 or Faecalibacterium_prausnitzii_SL3_3.fna_assembly.RAST.CDS.675.
- L-homoserine + Succinyl-CoA => CoA + O-Succinyl-L-homoserine in the cytosol. homoserine O-succinyltransferase (EC 2.3.1.46), encoded by Faecalibacterium_prausnitzii_SL3_3.fna_assembly.RAST.CDS.676.
- Hydrogen sulfide + O-Succinyl-L-homoserine => H+ + L-homocysteine + Succinate in the cytosol. O-succinylhomoserine lyase (H2S), irreversible (EC 2.5.1.-, 2.5.1.48), encoded by Faecalibacterium_prausnitzii_SL3_3.fna_assembly.RAST.CDS.675 or Faecalibacterium_prausnitzii_SL3_3.fna_assembly.RAST.CDS.655.
- Phosphoadenosine phosphosulfate + Reduced thioredoxin => 2 H+ + adenosine 3,5-bismonophosphate(4-) + Sulfite + Oxidized thioredoxin in the cytosol. RE3009C, encoded by Faecalibacterium_prausnitzii_SL3_3.fna_assembly.RAST.CDS.448 or Faecalibacterium_prausnitzii_SL3_3.fna_assembly.RAST.CDS.1117.
- Acetyl-CoA + L-serine => O-Acetyl-L-serine + CoA in the cytosol. Serine acetyltransferase (EC 2.3.1.30), encoded by Faecalibacterium_prausnitzii_SL3_3.fna_assembly.RAST.CDS.1805.
- O-Acetyl-L-serine + Hydrogen sulfide => Acetate + L-cysteine + H+ in the cytosol. cysteine synthase (EC 2.5.1.47, 2.5.1.65), encoded by Faecalibacterium_prausnitzii_SL3_3.fna_assembly.RAST.CDS.636 or Faecalibacterium_prausnitzii_SL3_3.fna_assembly.RAST.CDS.1298 or Faecalibacterium_prausnitzii_SL3_3.fna_assembly.RAST.CDS.732.
- L-serine => Ammonium + Pyruvate in the cytosol. L-Serine Ammonia-Lyase Ec:4.3.1.17, encoded by Faecalibacterium_prausnitzii_SL3_3.fna_assembly.RAST.CDS.1712 or (Faecalibacterium_prausnitzii_SL3_3.fna_assembly.RAST.CDS.1007 and (Faecalibacterium_prausnitzii_SL3_3.fna_assembly.RAST.CDS.1009 or Faecalibacterium_prausnitzii_SL3_3.fna_assembly.RAST.CDS.1008)).

Genes: Faecalibacterium_prausnitzii_SL3_3.fna_assembly.RAST.CDS.1905, Faecalibacterium_prausnitzii_SL3_3.fna_assembly.RAST.CDS.655, Faecalibacterium_prausnitzii_SL3_3.fna_assembly.RAST.CDS.675, Faecalibacterium_prausnitzii_SL3_3.fna_assembly.RAST.CDS.636, Faecalibacterium_prausnitzii_SL3_3.fna_assembly.RAST.CDS.1298, Faecalibacterium_prausnitzii_SL3_3.fna_assembly.RAST.CDS.732, Faecalibacterium_prausnitzii_SL3_3.fna_assembly.RAST.CDS.93, Faecalibacterium_prausnitzii_SL3_3.fna_assembly.RAST.CDS.1928, Faecalibacterium_prausnitzii_SL3_3.fna_assembly.RAST.CDS.372, Faecalibacterium_prausnitzii_SL3_3.fna_assembly.RAST.CDS.676, Faecalibacterium_prausnitzii_SL3_3.fna_assembly.RAST.CDS.225, Faecalibacterium_prausnitzii_SL3_3.fna_assembly.RAST.CDS.735, Faecalibacterium_prausnitzii_SL3_3.fna_assembly.RAST.CDS.1675, Faecalibacterium_prausnitzii_SL3_3.fna_assembly.RAST.CDS.1676, Faecalibacterium_prausnitzii_SL3_3.fna_assembly.RAST.CDS.448, Faecalibacterium_prausnitzii_SL3_3.fna_assembly.RAST.CDS.1117, Faecalibacterium_prausnitzii_SL3_3.fna_assembly.RAST.CDS.2337, Faecalibacterium_prausnitzii_SL3_3.fna_assembly.RAST.CDS.1805, Faecalibacterium_prausnitzii_SL3_3.fna_assembly.RAST.CDS.1712, Faecalibacterium_prausnitzii_SL3_3.fna_assembly.RAST.CDS.1007, Faecalibacterium_prausnitzii_SL3_3.fna_assembly.RAST.CDS.1009, Faecalibacterium_prausnitzii_SL3_3.fna_assembly.RAST.CDS.1008

Subsystem: Methionine and cysteine metabolism